KBase model GCF_000016405.1: genome-scale metabolic model of Cereibacter sphaeroides ATCC 17025

The model has 1272 reactions, 1159 metabolites and 927 genes. Metabolites by compartment: cytosol 1051, extracellular space 108.
The model file names no subsystems; reactions are grouped by the subsystem or pathway that their identifiers have in BiGG, VMH, KEGG or MetaCyc, so a group may be only a fragment of its pathway.

Subsystems (reactions, genes):
- Reactions with no subsystem: 208, 191
- Exchange and demand reactions: 111, 0
- Glycerophospholipid metabolism: 97, 13
- Purine metabolism: 57, 46
- Transport: 54, 74
- Porphyrin and chlorophyll metabolism: 46, 40
- Transport, Inner Membrane: 42, 87
- Pyrimidine metabolism: 39, 33
- Fatty acid biosynthesis: 29, 23
- Glycine, serine and threonine metabolism: 28, 36
- Arginine and proline metabolism: 24, 22
- Valine, leucine and isoleucine degradation: 21, 26
- Glycolysis / Gluconeogenesis: 21, 28
- Oxidative Phosphorylation: 20, 30
- Phenylalanine, tyrosine and tryptophan biosynthesis: 19, 17
- Fatty acid elongation: 18, 11
- Lipopolysaccharide biosynthesis: 18, 8
- Pentose phosphate pathway: 15, 15
- Terpenoid backbone biosynthesis: 14, 9
- Alanine, aspartate and glutamate metabolism: 14, 20
- Ubiquinone and other terpenoid-quinone biosynthesis: 14, 13
- Folate biosynthesis: 13, 12
- Cysteine and methionine metabolism: 13, 19
- Glyoxylate and dicarboxylate metabolism: 13, 16
- Histidine metabolism: 12, 17
- Nicotinate and nicotinamide metabolism: 12, 8
- Citrate cycle (TCA cycle): 11, 10
- Pentose and glucuronate interconversions: 11, 11
- Pantothenate and CoA biosynthesis: 11, 9
- Lysine biosynthesis: 10, 7
- Amino sugar and nucleotide sugar metabolism: 10, 16
- Lipopolysaccharide Biosynthesis / Recycling: 10, 0
- Riboflavin metabolism: 9, 6
- Starch and sucrose metabolism: 9, 7
- Inorganic Ion Transport and Metabolism: 9, 23
- Valine, leucine and isoleucine biosynthesis: 9, 7
- Pyruvate metabolism: 9, 11
- Vitamin B6 metabolism: 8, 8
- Propanoate metabolism: 8, 8
- One carbon pool by folate: 8, 7
- Peptidoglycan biosynthesis: 7, 4
- Thiamine metabolism: 7, 6
- Fatty Acid Degradation: 7, 13
- Glutathione metabolism: 6, 9
- Streptomycin biosynthesis: 6, 5
- Lysine degradation: 5, 4
- Fructose and mannose metabolism: 5, 8
- Galactose metabolism: 5, 11
- beta-Alanine metabolism: 4, 10
- Nitrogen metabolism: 4, 8
- Cofactor and Prosthetic Group Biosynthesis: 4, 5
- Naphthalene degradation: 4, 3
- Carbon fixation in photosynthetic organisms: 4, 12
- Alternate Carbon Metabolism: 4, 4
- Benzoate degradation: 3, 4
- Carotenoid biosynthesis: 3, 1
- Phenylalanine metabolism: 3, 6
- Tryptophan metabolism: 3, 3
- Taurine and hypotaurine metabolism: 3, 3
- Sulfur metabolism: 3, 2
- D-Alanine metabolism: 3, 2
- D-Glutamine and D-glutamate metabolism: 3, 4
- Transport, extracellular: 3, 2
- Synthesis and degradation of ketone bodies: 3, 5
- Glycerolipid metabolism: 3, 6
- glycerol-3-phosphate to cytochrome bo oxidase electron transfer: 2, 1
- Transport, Vacuolar: 2, 1
- Inositol phosphate metabolism: 2, 2
- Methane metabolism: 2, 6
- Aminobenzoate degradation: 2, 5
- superpathway of chorismate metabolism: 2, 1
- Butanoate metabolism: 2, 10
- Citric Acid Cycle: 2, 5
- adenosylcobalamin biosynthesis II (aerobic): 2, 2
- aerobic respiration I (cytochrome c): 2, 6
- long-chain fatty acid activation: 2, 8
- Valine, leucine, and isoleucine metabolism: 2, 4
- Lipid A-core biosynthesis (E. coli K-12): 2, 0
- superpathway of (Kdo)2-lipid A biosynthesis: 1, 1
- (aminomethyl)phosphonate degradation: 1, 1
- Cysteine Metabolism: 1, 3
- Polycyclic aromatic hydrocarbon degradation: 1, 1
- Purine and Pyrimidine Biosynthesis: 1, 2
- Cyanoamino acid metabolism: 1, 1
- Butirosin and neomycin biosynthesis: 1, 1
- superpathway of phospholipid biosynthesis I (bacteria): 1, 2
- Peptidoglycan Metabolism: 1, 1
- superoxide radicals degradation: 1, 2
- choline-O-sulfate degradation: 1, 1
- Dioxin degradation: 1, 1
- Oxidoreduction of electron transfer metabolites: 1, 27
- rubber biosynthesis: 1, 1
- Alanine and Aspartate Metabolism: 1, 1
- Lipids: 1, 1
- ATP biosynthesis: 1, 6
- Biotin metabolism: 1, 1
- superpathway of methylglyoxal degradation: 1, 1
- Selenocompound metabolism: 1, 2
- pyruvate fermentation to hexanol (engineered): 1, 1
- L-valine degradation I: 1, 1
- Carbon fixation pathways in prokaryotes: 1, 5
- superpathway of cytosolic glycolysis (plants), pyruvate dehydrogenase and TCA cycle: 1, 3
- Channel-type facilitator: 1, 3
- Styrene degradation: 1, 1
- trehalose biosynthesis I: 1, 1
- Nucleotide Metabolism: 1, 2
- superpathway of histidine, purine, and pyrimidine biosynthesis: 1, 2
- Transport, Outer Membrane Porin: 1, 2
- Alternate Carbon: 1, 1
- pentose phosphate pathway (oxidative branch) I: 1, 1
- Fatty acid activation: 1, 8
- Fatty acid synthesis: 1, 0
- L-lysine biosynthesis I: 1, 0
- Teichoic acid biosynthesis: 1, 0
- Threonine and Lysine Metabolism: 1, 0

Biomass reaction GramNegativeBiomass auto biomass: 35.5403 H2O + 40.1102 ATP + 0.00309647 NAD + 0.00309647 NADP + 0.00309647 CoA + 0.00309647 FAD + 0.00309647 Pyridoxal phosphate + 0.00309647 S-Adenosyl-L-methionine + 0.219088 L-Glutamate + 0.00309647 Heme + 0.00309647 Mn2+ + 0.50987 Glycine + 0.00309647 Zn2+ + 0.427934 L-Alanine + 0.135407 GTP + 0.285438 L-Lysine + 0.200831 L-Aspartate + 0.00309647 GSH + 0.00309647 Sulfate + 0.246697 L-Arginine + 0.0841036 CTP + 0.219088 L-Glutamine + 0.179456 L-Serine + 0.00309647 TPP + 0.00309647 Cu2+ + 0.127801 L-Methionine + 0.0908319 UTP + 0.00309647 Ca2+ + 0.0472019 L-Tryptophan + 0.154519 L-Phenylalanine + 0.120677 L-Tyrosine + 0.0761465 L-Cysteine + 0.00309647 Tetrahydrofolate + 0.00309647 Cl- + 0.375389 L-Leucine + 0.0101872 dATP + 0.00309647 Putrescine + 0.0792636 L-Histidine + 0.184355 L-Proline + 0.200831 L-Asparagine + 0.00309647 Co2+ + 0.352233 L-Valine + 0.211073 L-Threonine + 0.00309647 Calomide + 0.00309647 10-Formyltetrahydrofolate + 0.00309647 K+ + 0.00309647 Riboflavin + 0.0218481 dGTP + 0.00309647 Mg + 0.00309647 Spermidine + 0.241799 L-Isoleucine + 0.00309647 5-Methyltetrahydrofolate + 0.0218481 dCTP + 0.0101872 TTP + 0.00309647 Siroheme + 0.0250106 Bactoprenyl diphosphate + 0.00309647 Fe2+ + 0.00309647 fe3 + 0.00309647 ACP + 0.00309647 2-Demethylmenaquinone 8 + 0.0250106 core oligosaccharide lipid A + 0.00309647 Menaquinone 8 + 0.010648 phosphatidylethanolamine dioctadecanoyl + 0.010648 Phosphatidylglycerol dioctadecanoyl + 0.00309647 Ubiquinone-8 + 0.0250106 Peptidoglycan polymer (n subunits) + 0.010648 Diisoheptadecanoylphosphatidylethanolamine + 0.010648 Dianteisoheptadecanoylphosphatidylethanolamine + 0.010648 Diisoheptadecanoylphosphatidylglycerol + 0.010648 Dianteisoheptadecanoylphosphatidylglycerol + 0.010648 Stearoylcardiolipin (B. subtilis) + 0.010648 Isoheptadecanoylcardiolipin (B. subtilis) + 0.010648 Anteisoheptadecanoylcardiolipin (B. subtilis) + Protein biosynthesis + DNA replication + RNA transcription => 40 ADP + 39.9969 Phosphate + 0.484589 PPi + 40 H+ + 0.00309647 Dimethylbenzimidazole + 0.00309647 Cobinamide + Biomass + 0.00309647 apo-ACP + 0.0250106 Peptidoglycan polymer (n-1 subunits)